Cardiolipin Biosynthesis CL(15:1(9Z)/15:1(11Z)/15:1(11Z)/25:1(11Z)) (SMP0011249, PW012107)

Organism: Saccharomyces cerevisiae
Category: Metabolic

Description:
The biosynthesis of cardiolipin (CL) begins in the endoplasmic reticulum. Glycerone phosphate interacts with an NADPH resulting in the release of NADP and glycerol 3-phosphate. Glycerol 3-phosphate reacts with glycerol-3-phosphate O-acyltransferase resulting in the release of 1-acyl-sn-glycerol 3-phosphate (lysophosphatidic acid or LysoPA). The resulting compound reacts with an acyl-CoA via lysophosphatidate acyltransferase, resulting in the release of a phosphatidic acid (PA or 1,2-diacyl-sn-glycerol 3-phosphate). Phosphatidic acid is transported to the mitochondrial outer membrane. Once in, it gets transported into the mitochondrial inner membrane. The phosphatidic acid reacts with cytidine triphosphate through a phosphatidate cytidyltransferase resulting in the release of a CDP-diacylglycerol (CDP-DG). The resulting compound reacts with a glycerol 3-phosphate through a CDP-diacylglycerol-glycerol-3-phosphate 3-phosphatidyltransferase resulting in the release of cytidine monophosphate and phosphatidylglycerophosphate (PGP). PGP reacts with phosphatidylglycerophosphatase GEP4 resulting in the release of phosphatidylglycerol (PG). PG reacts with a CDP-DG through a cardiolipin synthase resulting in the release of CL and cytidine monophosphate. Cardiolipin remodelling begins with the removal of an acyl chain to form 1-monolysocardiolipin (1-MLCL) via the lipase Cld1p. This is followed by the enzyme Taz1p transferring an acyl chain from a phospholipid (e.g. phosphatidylcholine) to reform cardiolipin.

Reactions:
1. Hydrogen Ion + Glycerone phosphate + NADPH => NADP + Glycerol 3-phosphate
2. (2E)-Hexadecenoyl-CoA + Glycerol 3-phosphate => Coenzyme A + 1-palmitoylglycerol 3-phosphate; catalysed by Glycerol-3-phosphate O-acyltransferase (GPT2, SCT1)
3. Palmityl-CoA + 1-palmitoylglycerol 3-phosphate => Coenzyme A + PA(15:1(9Z)/15:1(11Z)); catalysed by oleoyl-CoA: lysophosphatidate acyltransferase (LOA1, ALE1, TGL4, SLC1, TGL5)
4. Transport: PA(15:1(9Z)/15:1(11Z)) [Mitochondrial Outer Membrane] => PA(15:1(9Z)/15:1(11Z)) [Inner Membrane]; transporter: Ups1/Mdm35p heterodimer (UPS1, MDM35)
5. Transport: PA(15:1(9Z)/15:1(11Z)) [Endoplasmic Reticulum] => PA(15:1(9Z)/15:1(11Z)) [Mitochondrial Outer Membrane]; transporter: ERMES COMPLEX (MMM1, MDM12, MDM10, MDM34)
6. PA(15:1(9Z)/15:1(11Z)) + Cytidine triphosphate + Hydrogen Ion => CDP-DG(15:1(9Z)/15:1(11Z)) + Pyrophosphate; catalysed by Phosphatidate cytidylyltransferase (CDS1, TAM41); EC 2.7.7.41
7. CDP-DG(15:1(9Z)/15:1(11Z)) + Glycerol 3-phosphate => Cytidine monophosphate + Hydrogen Ion + PGP(15:1(9Z)/15:1(11Z)); catalysed by CDP-diacylglycerol--glycerol-3-phosphate 3-phosphatidyltransferase (PGS1); EC 2.7.8.5
8. Water + PGP(15:1(9Z)/15:1(11Z)) => PG(15:1(9Z)/15:1(11Z)) + Phosphate; catalysed by Phosphatidylglycerophosphatase GEP4, mitochondrial (GEP4); EC 3.1.3.27
9. PG(15:1(9Z)/15:1(11Z)) + CDP-DG(15:1(11Z)/25:1(11Z)) => Cytidine monophosphate + Hydrogen Ion + CL(15:1(9Z)/15:1(11Z)/15:1(11Z)/25:1(11Z)); catalysed by Cardiolipin synthase (CMP-forming) (CRD1); EC 2.7.8.41
10. CL(15:1(9Z)/15:1(11Z)/15:1(11Z)/25:1(11Z)) => CL(15:1(9Z)/15:1(11Z)/15:1(11Z)/25:1(11Z)) (the change is not specified)
11. CL(15:1(9Z)/15:1(11Z)/15:1(11Z)/25:1(11Z)) => 1-MLCL(0:0/16:0/16:0/16:0); catalysed by lipase Cldp1 (CENPK1137D_3078)
12. 1-MLCL(0:0/16:0/16:0/16:0) => 2-MLCL(16:0/16:0/16:0/0:0)
13. 2-MLCL(16:0/16:0/16:0/0:0) => 2-MLCL(16:0/16:0/16:0/0:0) (the change is not specified)
14. 2-MLCL(16:0/16:0/16:0/0:0) => CL(15:1(9Z)/15:1(11Z)/15:1(11Z)/25:1(11Z)); catalysed by transacylase Taz1p (CENPK1137D_1833)

Proteins:
Glycerol-3-phosphate O-acyltransferase 2 (GPT2, P36148); Glycerol-3-phosphate O-acyltransferase 1 (SCT1, P32784); acyl-CoA:lyso-phospholipid acyltransferase (ALE1, Q08548); Probable 1-acyl-sn-glycerol-3-phosphate acyltransferase (SLC1, P33333); Lipase 4 (TGL4, P36165); Lysophosphatidic acid:oleoyl-CoA acyltransferase 1 (LOA1, Q06508); Lipase 5 (TGL5, Q12043); CDP-diacylglycerol--glycerol-3-phosphate 3-phosphatidyltransferase (PGS1, P25578); Phosphatidate cytidylyltransferase, mitochondrial (TAM41, P53230); Phosphatidylglycerophosphatase GEP4, mitochondrial (GEP4, P38812); Protein UPS1, mitochondrial (UPS1, Q05776); Mitochondrial distribution and morphology protein 34 (MDM34, P53083); Phosphatidate cytidylyltransferase (CDS1, P38221); Mitochondrial distribution and morphology protein 35 (MDM35, O60200); Maintenance of mitochondrial morphology protein 1 (MMM1, P41800); Mitochondrial distribution and morphology protein 10 (MDM10, P18409); Mitochondrial distribution and morphology protein 12 (MDM12, Q92328); Cardiolipin synthase (CMP-forming) (CRD1, Q07560); lipase Cldp1 (CENPK1137D_3078, N1P9W4); transacylase Taz1p (CENPK1137D_1833, N1NWI7)

Metabolites:
(2E)-Hexadecenoyl-CoA; 1-MLCL(0:0/16:0/16:0/16:0); 1-palmitoylglycerol 3-phosphate; 2-MLCL(16:0/16:0/16:0/0:0); CDP-DG(15:1(11Z)/25:1(11Z)); CDP-DG(15:1(9Z)/15:1(11Z)); CL(15:1(9Z)/15:1(11Z)/15:1(11Z)/25:1(11Z)); Coenzyme A; Cytidine monophosphate; Cytidine triphosphate; Glycerol 3-phosphate; Glycerone phosphate; Hydrogen Ion; NADP; NADPH; PA(15:1(9Z)/15:1(11Z)); PG(15:1(9Z)/15:1(11Z)); PGP(15:1(9Z)/15:1(11Z)); Palmityl-CoA; Phosphate; Pyrophosphate; Water